Purine metabolism in an organism or community that the file does not name
Subsystem of model_r7 (LabFisUFV/lista-GEM), a genome-scale metabolic model of an organism or community that the file does not name. It holds 85 reactions and 50 genes.
The model file names no subsystems; reactions are grouped by the subsystem or pathway that their identifiers have in BiGG, VMH, KEGG or MetaCyc, so a group may be only a fragment of its pathway.

reaction | equation | compartment | EC | gene rule | PMID
r_0138: adenine deaminase | adenine + H+ + H2O → ammonium + hypoxanthine | cytoplasm | 3.5.4.2 | ODQ72016.1 | -
r_0562: hypoxanthine phosphoribosyltransferase (Hypoxanthine) | hypoxanthine + PRPP → diphosphate + IMP | cytoplasm | 2.4.2.8 | ODQ70741.1 | -
r_0153: adenylosuccinate synthase | GTP + IMP + L-aspartate → adenylo-succinate + GDP + 2 H+ + phosphate | cytoplasm | 6.3.4.4 | ODQ70172.1 | -
r_0152: adenylosuccinate lyase | adenylo-succinate ⇌ AMP + fumarate | cytoplasm | 4.3.2.2 | ODQ75753.1 | -
r_0565: IMP dehydrogenase | H2O + IMP + NAD → H+ + NADH + xanthosine-5-phosphate | cytoplasm | 1.1.1.205 | ODQ70520.1 | -
r_0514: GMP synthase | ATP + H2O + L-glutamine + xanthosine-5-phosphate → AMP + diphosphate + GMP + 2 H+ + L-glutamate | cytoplasm | 6.3.5.2 | ODQ70554.1 | -
r_0528: guanylate kinase | ATP + GMP → ADP + GDP | cytoplasm | 2.7.4.8 | ODQ74818.1 | -
r_0529: guanylate kinase (GMP:dATP) | dATP + GMP ⇌ dADP + GDP | cytoplasm | 2.7.4.8 | ODQ74818.1 | -
r_0796: nucleoside diphosphate kinase | ATP + dADP → ADP + dATP | cytoplasm | 2.7.4.6 | ODQ72064.1 | -
r_0570: inosine monophosphate cyclohydrolase | phosphoribosyl-formamido-carboxamide ⇌ H2O + IMP | cytoplasm | 2.1.2.3, 3.5.4.10 | ODQ73503.1 | -
r_0951: inosine phosphorylase | inosine + phosphate ⇌ alpha-D-ribose 1-phosphate(2-) + hypoxanthine | cytoplasm | 2.4.2.1 | ODQ76334.1 | -
r_0907: phosphopentomutase | alpha-D-ribose 1-phosphate(2-) ⇌ ribose-5-phosphate | cytoplasm | 5.4.2.2, 5.4.2.7 | ODQ72706.1 or ODQ73134.1 | -
r_0916: phosphoribosylpyrophosphate synthetase | ATP + ribose-5-phosphate → AMP + H+ + PRPP | cytoplasm | 2.7.6.1 | ODQ70135.1 or ODQ71930.1 or ODQ76129.1 | -
r_0139: adenine phosphoribosyltransferase | adenine + PRPP → AMP + diphosphate | cytoplasm | 2.4.2.7 | ODQ72618.1 | -
r_0527: guanine phosphoribosyltransferase | guanine + PRPP → diphosphate + GMP | cytoplasm | 2.4.2.8 | ODQ70741.1 | -
r_0915: phosphoribosylpyrophosphate amidotransferase | H2O + L-glutamine + PRPP → 5-phosphoribosylamine + diphosphate + L-glutamate | cytoplasm | 2.4.2.14 | ODQ73568.1 | -
r_0914: phosphoribosylglycinamidine synthetase | 5-phosphoribosylamine + ATP + L-glycine → 5-phospho-ribosyl-glycineamide + ADP + H+ + phosphate | cytoplasm | 6.3.3.1, 6.3.4.13 | ODQ72589.1 | -
y200001: glycinamide ribonucleotide transformylase | 5-phospho-ribosyl-glycineamide + ATP + formate → 5'-phosphoribosyl-N-formylglycineamide + ADP + phosphate | cytoplasm | 2.1.2.- | ODQ71656.1 | -
r_0079: 5'-phosphoribosylformyl glycinamidine synthetase | 5'-phosphoribosyl-N-formylglycineamide + ATP + H2O + L-glutamine → 5'-phosphoribosyl-N-formylglycineamidine + ADP + H+ + L-glutamate + phosphate | cytoplasm | 6.3.5.3 | ODQ72548.1 | -
r_0855: phopshoribosylaminoimidazole synthetase | 5'-phosphoribosyl-N-formylglycineamidine + ATP → 5'-phosphoribosyl-5-aminoimidazole + ADP + 2 H+ + phosphate | cytoplasm | 6.3.3.1, 6.3.4.13 | ODQ72589.1 | -
r_0911: phosphoribosylaminoimidazole-carboxylase | 5'-phosphoribosyl-5-aminoimidazole + ATP + CO2 + H2O → ADP + H+ + phosphate + phosphoribosyl-carboxy-aminoimidazole | cytoplasm | 4.1.1.21 | ODQ71656.1 | -
r_0908: phosphoribosyl amino imidazolesuccinocarbozamide synthetase | ATP + L-aspartate + phosphoribosyl-carboxy-aminoimidazole → 5'-phosphoribosyl-4-(N-succinocarboxamide)-5-aminoimidazole + ADP + H+ + phosphate | cytoplasm | 6.3.2.6 | ODQ74799.1 | -
r_0151: adenylosuccinate lyase (AICAR) | 5'-phosphoribosyl-4-(N-succinocarboxamide)-5-aminoimidazole → AICAR + fumarate | cytoplasm | 4.3.2.2 | ODQ75753.1 | -
r_0912: phosphoribosylaminoimidazolecarboxamide formyltransferase | 10-formyl-THF + AICAR ⇌ phosphoribosyl-formamido-carboxamide + THF | cytoplasm | 2.1.2.3, 3.5.4.10 | ODQ73503.1 | -
r_0499: glycinamide ribotide transformylase | 10-formyl-THF + 5-phospho-ribosyl-glycineamide → 5'-phosphoribosyl-N-formylglycineamide + H+ + THF | cytoplasm | 2.1.2.2 | ODQ73668.1 | -
r_0949: guanosine phosphorylase | guanosine + phosphate ⇌ alpha-D-ribose 1-phosphate(2-) + guanine | cytoplasm | 2.4.2.1 | ODQ76334.1 | -
r_0526: guanine deaminase | guanine + H+ + H2O → 9H-xanthine + ammonium | cytoplasm | 3.5.4.3 | ODQ72734.1 | -
y300031: xanthine dehydrogenase | 9H-xanthine + H2O + NAD → urate + H+ + NADH | cytoplasm | 1.17.1.4 | ODQ73508.1 | -
y300032: urate oxidase | urate + H2O + oxygen → 5-hydroxyisourate + hydrogen peroxide | cytoplasm | 1.7.3.3 | ODQ72075.1 | -
y300033: hydroxyisourate hydrolase | 5-hydroxyisourate + H2O → OHCU | cytoplasm | 3.5.2.17 | ODQ76710.1 | -
y300034: OHCU decarboxylase | OHCU ⇌ allantoin + CO2 | cytoplasm | 4.1.1.97 | ODQ75583.1 | -
r_0190: allantoinase, reaction | allantoin + H2O ⇌ allantoate + H+ | cytoplasm | 3.5.2.5 | ODQ72534.1 | -
r_0189: allantoate amidinohydrolase | allantoate + H2O ⇌ urea + ureidoglycolic acid | cytoplasm | 3.5.3.4 | ODQ71638.1 or ODQ72676.1 | -
r_1076: ureidoglycolate hydrolase | 2 H+ + H2O + ureidoglycolic acid → 2 ammonium + CO2 + glyoxylate | cytoplasm | 4.3.2.3 | ODQ71638.1 or ODQ72676.1 | -
r_0140: adenosine deaminase | adenosine + H+ + H2O → ammonium + inosine | cytoplasm | 3.5.4.2 | ODQ72016.1 | -
r_0142: adenosine kinase | adenosine + ATP → ADP + AMP + H+ | cytoplasm | 2.7.1.20 | ODQ69247.1 | -
r_0143: adenosine monophosphate deaminase | AMP + H+ + H2O → ammonium + IMP | cytoplasm | 3.5.4.6 | ODQ76237.1 | -
r_0147: adenylate cyclase | ATP → 3',5'-cyclic AMP + diphosphate | cytoplasm | 4.6.1.1 | ODQ69213.1 | -
r_0033: 3',5'-cyclic-nucleotide phosphodiesterase | 3',5'-cyclic AMP + H2O → AMP + H+ | cytoplasm | 3.1.4.17, 3.1.4.53 | ODQ76722.1 | -
r_0148: adenylate kinase | AMP + ATP → 2 ADP | cytoplasm | 2.7.4.3 | ODQ72719.1 or ODQ74535.1 | -
r_0149: adenylate kinase | AMP + ATP → 2 ADP | mitochondrion | 2.7.4.10 | ODQ72719.1 or ODQ74535.1 | -
r_0150: adenylate kinase (GTP) | AMP + GTP ⇌ ADP + GDP | mitochondrion | 2.7.4.10 | ODQ72719.1 or ODQ74535.1 | -
r_0227: ATPase, cytosolic | ATP [cytoplasm] + H2O [cytoplasm] → ADP [cytoplasm] + H+ [extracellular] + phosphate [cytoplasm] | several | 3.6.1.5, 3.6.3.6 | ODQ71294.1 | -
r_0328: deoxyadenosine deaminase | 2'-deoxyadenosine + H+ + H2O → 2'-deoxyinosine + ammonium | cytoplasm | 3.5.4.2 | ODQ72016.1 | -
r_0330: deoxyguanylate kinase (dGMP:ATP) | ATP + dGMP ⇌ ADP + dGDP | cytoplasm | 2.7.4.8 | ODQ74818.1 | -
r_0798: nucleoside diphosphate kinase | ATP + dGDP → ADP + dGTP | cytoplasm | 2.7.4.6 | ODQ72064.1 | -
r_0788: nucleoside diphosphatase | ADP + H2O → AMP + H+ + phosphate | cytoplasm | 3.6.1.5 | ODQ71294.1 | -
r_0789: nucleoside diphosphatase | GDP + H2O → GMP + H+ + phosphate | cytoplasm | 3.6.1.5 | ODQ71294.1 | -
r_0790: nucleoside diphosphatase | H2O + UDP → H+ + phosphate + UMP | cytoplasm | 3.6.1.5 | ODQ71294.1 | -
r_0804: nucleoside triphosphatase | GTP + H2O → GDP + H+ + phosphate | cytoplasm | 3.6.1.5 | ODQ69319.1 or ODQ71294.1 or ODQ71314.1 or ODQ74182.1 or ODQ76171.1 | -
r_0888: phosphoglucomutase | D-glucose 6-phosphate ⇌ D-glucose 1-phosphate | cytoplasm | 5.4.2.2 | ODQ72706.1 | -
r_0950: guanosine phosphorylase | guanosine + phosphate ⇌ alpha-D-ribose 1-phosphate(2-) + guanine | mitochondrion | 2.4.2.1 | ODQ76334.1 | -
r_0962: pyruvate kinase | ADP + H+ + phosphoenolpyruvate → ATP + pyruvate | cytoplasm | 2.7.1.40 | ODQ76269.1 | -
r_0974: ribonucleotide reductase | ADP + TRX1 → dADP + H2O + TRX1 disulphide | cytoplasm | 1.17.4.1 | ODQ70734.1 or ODQ74377.1 | -
r_0975: ribonucleotide reductase | ADP + TRX1 → dADP + H2O + TRX1 disulphide | nucleus | 1.17.4.1 | ODQ70734.1 or ODQ74377.1 | -
r_0977: ribonucleotide reductase | CDP + TRX1 → dCDP + H2O + TRX1 disulphide | nucleus | 1.17.4.1 | ODQ70734.1 or ODQ74377.1 | -
r_0978: ribonucleotide reductase | GDP + TRX1 → dGDP + H2O + TRX1 disulphide | cytoplasm | 1.17.4.1 | ODQ70734.1 or ODQ74377.1 | -
r_0979: ribonucleotide reductase | GDP + TRX1 → dGDP + H2O + TRX1 disulphide | nucleus | 1.17.4.1 | ODQ70734.1 or ODQ74377.1 | -
r_1025: sulfate adenylyltransferase | ATP + H+ + sulphate → 5'-adenylyl sulfate + diphosphate | cytoplasm | 2.7.7.4 | ODQ75936.1 or ODQ75937.1 | -
r_0154: adenylyl-sulfate kinase | 5'-adenylyl sulfate + ATP → 3'-phospho-5'-adenylyl sulfate + ADP + H+ | cytoplasm | 2.7.1.25 | ODQ75936.1 or ODQ75937.1 | -
y200019: ADP-ribose ribophosphohydrolase | H2O + ADP-ribose → AMP + 2 H+ + ribose-5-phosphate | cytoplasm | 3.6.1.13 | ODQ74360.1 | -
y300060: GTP diphosphohydrolase (diphosphate-forming); | GTP + H2O → diphosphate + GMP + H+ | cytoplasm | 3.6.1.19 | ODQ71636.1 | -
y300061: GTP diphosphate-lyase (cyclizing; 3',5'-cyclic-GMP-forming) | GTP + H2O → 3',5'-cyclic GMP + diphosphate + H+ | cytoplasm | 4.6.1.1 | ODQ69213.1 | -
r_0036: 3',5'-cyclic-nucleotide phosphodiesterase | 3',5'-cyclic GMP + H2O → GMP + H+ | cytoplasm | 3.1.4.53 | ODQ76722.1 | -
r_0034: 3',5'-cyclic-nucleotide phosphodiesterase | H2O + 3',5'-cyclic dAMP → dAMP + H+ | cytoplasm | 3.1.4.53 | ODQ76722.1 | -
r_0035: 3',5'-cyclic-nucleotide phosphodiesterase | H2O + 3',5'-cyclic IMP → H+ + IMP | cytoplasm | 3.1.4.53 | ODQ76722.1 | -
r_0037: 3',5'-cyclic-nucleotide phosphodiesterase | H2O + 3',5'-cyclic CMP → CMP + H+ | cytoplasm | 3.1.4.53 | ODQ76722.1 | -
r_0222: ATP adenylyltransferase | ADP + ATP + H+ → P(1),P(4)-bis(5'-adenosyl) tetraphosphate + phosphate | cytoplasm | 2.7.7.5, 2.7.7.53 | ODQ75002.1 | -
r_0204: Ap4A hydrolase | H2O + P(1),P(4)-bis(5'-adenosyl) tetraphosphate ⇌ 2 ADP + 2 H+ | cytoplasm | 3.6.1.29 | ODQ70819.1 | -
r_0799: nucleoside diphosphate kinase | ATP + dTDP → ADP + dTTP | cytoplasm | 2.7.4.6 | ODQ72064.1 | -
r_0800: nucleoside diphosphate kinase | ATP + GDP → ADP + GTP | cytoplasm | 2.7.4.6 | ODQ72064.1 | -
r_0802: nucleoside diphosphate kinase | ATP + dIDP ⇌ ADP + dITP | cytoplasm | 2.7.4.6 | ODQ72064.1 | -
y300078: 2'-Deoxyinosine-5'-triphosphate pyrophosphohydrolase | dITP + H2O → 2'-deoxyinosine-5-phosphate + diphosphate + H+ | cytoplasm | 3.6.1.19 | ODQ71636.1 | -
r_0803: nucleoside diphosphate kinase | ATP + dUDP ⇌ ADP + dUTP | cytoplasm | 2.7.4.6 | ODQ72064.1 | -
r_0811: nucleoside-diphosphate kinase (ATP:UDP) | ATP + UDP → ADP + UTP | cytoplasm | 2.7.4.6 | ODQ72064.1 | -
r_0805: nucleoside triphosphatase | H2O + UTP → H+ + phosphate + UDP | cytoplasm | 3.6.1.5 | ODQ71294.1 | -
r_0792: nucleoside diphosphatase | CDP + H2O → CMP + H+ + phosphate | cytoplasm | 3.6.1.5 | ODQ71294.1 | -
r_0793: nucleoside diphosphatase | H2O + IDP → H+ + IMP + phosphate | cytoplasm | 3.6.1.5 | ODQ71294.1 | -
r_0806: nucleoside triphosphatase | CTP + H2O → CDP + H+ + phosphate | cytoplasm | 3.6.1.5 | ODQ71294.1 | -
r_0976: ribonucleotide reductase | CDP + TRX1 → dCDP + H2O + TRX1 disulphide | cytoplasm | 1.17.4.1 | ODQ70734.1 or ODQ74377.1 | -
r_0797: nucleoside diphosphate kinase | ATP + dCDP → ADP + dCTP | cytoplasm | 2.7.4.6 | ODQ72064.1 | -
r_0795: nucleoside diphosphate kinase | ATP + CDP → ADP + CTP | cytoplasm | 2.7.4.6 | ODQ72064.1 | -
r_0807: nucleoside triphosphatase | H2O + ITP → H+ + IDP + phosphate | cytoplasm | 3.6.1.5 | ODQ71294.1 | -
r_0801: nucleoside diphosphate kinase | ATP + IDP → ADP + ITP | cytoplasm | 2.7.4.6 | ODQ72064.1 | -
y300070: Inosine 5'-triphosphate pyrophosphohydrolase | H2O + ITP → diphosphate + H+ + IMP | cytoplasm | 3.6.1.19 | ODQ71636.1 | -

Genes: ODQ72548.1, ODQ72016.1, ODQ72618.1, ODQ69247.1, ODQ76237.1, ODQ69213.1, ODQ72719.1, ODQ74535.1, ODQ75753.1, ODQ70172.1, ODQ75936.1, ODQ75937.1, ODQ71638.1, ODQ72676.1, ODQ72534.1, ODQ70819.1, ODQ71294.1, ODQ74818.1, ODQ70554.1, ODQ72734.1, ODQ70741.1, ODQ70520.1, ODQ73503.1, ODQ69319.1, ODQ71314.1, ODQ74182.1, ODQ76171.1, ODQ72589.1, ODQ72706.1, ODQ73134.1, ODQ74799.1, ODQ71656.1, ODQ73568.1, ODQ70135.1, ODQ71930.1, ODQ76129.1, ODQ76334.1, ODQ76269.1, ODQ70734.1, ODQ74377.1, ODQ74360.1, ODQ73508.1, ODQ72075.1, ODQ71636.1, ODQ76722.1, ODQ75002.1, ODQ73668.1, ODQ76710.1, ODQ75583.1, ODQ72064.1